Fatty acid synthesis in Salmonella enterica subsp enterica serovar Heidelberg str 41565
Subsystem of AGORA2 Salmonella enterica subsp enterica serovar Heidelberg str 41565, a genome-scale metabolic model of Salmonella enterica subsp enterica serovar Heidelberg str 41565, version 2.01. It holds 131 reactions and 11 genes.

1. 2-methylpropionyl-ACPmalonyl-[acyl-carrier-protein] C-acyltransferase (decarboxylating), EC 2.3.1.41
   2-methylpropionyl-ACP,isobutyryl-ACP + H+ + Malonyl-[acyl-carrier protein] => 4-methyl-3-oxo-pentanoyl-ACP + acyl carrier protein + CO2  (cytosol)
   Genes: SEEH1565_RS39295 and SEEH1565_RS39275
   MetaNetX MNXR47568

2. 4-methyl-3-oxo-pentanoyl-ACPNADP+ oxidoreductase, EC 1.1.1.100
   4-methyl-3-oxo-pentanoyl-ACP + H+ + NADPH <=> 4-methyl-3-hydroxy-pentanoyl-ACP + NADP+  (cytosol)
   Genes: SEEH1565_RS39285 or SEEH1565_RS35025
   MetaNetX MNXR27684

3. 3-methylbutanoyl-ACPmalonyl-[acyl-carrier-protein] C-acyltransferase (decarboxylating), EC 2.3.1.41
   3-methylbutanoyl-ACP,isovaleryl-ACP + H+ + Malonyl-[acyl-carrier protein] => 5-methyl-3-oxo-hexanoyl-ACP + acyl carrier protein + CO2  (cytosol)
   Genes: SEEH1565_RS39275 and SEEH1565_RS39295
   MetaNetX MNXR47561

4. 5-methyl-3-oxo-hexanoyl-ACPNADP+ oxidoreductase, EC 1.1.1.100
   5-methyl-3-oxo-hexanoyl-ACP + H+ + NADPH <=> 5-methyl-3-hydroxy-hexanoyl-ACP + NADP+  (cytosol)
   Genes: SEEH1565_RS39285 or SEEH1565_RS35025
   MetaNetX MNXR27659

5. 5-methyl-3-hydroxy-hexanoyl-ACP hydro-lyase, EC 4.2.1.59
   5-methyl-3-hydroxy-hexanoyl-ACP => 5-methyl-trans-hex-2-enoyl-ACP + H2O  (cytosol)
   MetaNetX MNXR27660

6. 5-methyl-trans-hex-2-enoyl-ACPNAD+ oxidoreductase (A-specific), EC 1.3.1.9
   5-methyl-trans-hex-2-enoyl-ACP + H+ + NADH => 5-methyl-hexanoyl-ACP + NAD+  (cytosol)
   Genes: SEEH1565_RS36905
   MetaNetX MNXR27713

7. 5-methyl-hexanoyl-ACPmalonyl-[acyl-carrier-protein] C-acyltransferase (decarboxylating), EC 2.3.1.41
   5-methyl-hexanoyl-ACP + H+ + Malonyl-[acyl-carrier protein] => 7-methyl-3-oxo-octanoyl-ACP + acyl carrier protein + CO2  (cytosol)
   Genes: SEEH1565_RS39275 and SEEH1565_RS39295
   MetaNetX MNXR47562

8. 7-methyl-3-oxo-octanoyl-ACPNADP+ oxidoreductase, EC 1.1.1.100
   7-methyl-3-oxo-octanoyl-ACP + H+ + NADPH <=> 7-methyl-3-hydroxy-octanoyl-ACP + NADP+  (cytosol)
   Genes: SEEH1565_RS35025 or SEEH1565_RS39285
   MetaNetX MNXR27663

9. 7-methyl-3-hydroxy-octanoyl-ACP hydro-lyase, EC 4.2.1.59
   7-methyl-3-hydroxy-octanoyl-ACP => 7-methyl-trans-oct-2-enoyl-ACP + H2O  (cytosol)
   MetaNetX MNXR27664

10. 7-methyl-trans-oct-2-enoyl-ACPNAD+ oxidoreductase (A-specific), EC 1.3.1.9
   7-methyl-trans-oct-2-enoyl-ACP + H+ + NADH => 7-methyl-octanoyl-ACP + NAD+  (cytosol)
   Genes: SEEH1565_RS36905
   MetaNetX MNXR27714

11. 7-methyl-octanoyl-ACPmalonyl-[acyl-carrier-protein] C-acyltransferase (decarboxylating), EC 2.3.1.41
   7-methyl-octanoyl-ACP + H+ + Malonyl-[acyl-carrier protein] => 9-methyl-3-oxo-decanoyl-ACP + acyl carrier protein + CO2  (cytosol)
   Genes: SEEH1565_RS39275 and SEEH1565_RS39295
   MetaNetX MNXR47563

12. 9-methyl-3-oxo-decanoyl-ACPNADP+ oxidoreductase, EC 1.1.1.100
   9-methyl-3-oxo-decanoyl-ACP + H+ + NADPH <=> 9-methyl-3-hydroxy-decanoyl-ACP + NADP+  (cytosol)
   Genes: SEEH1565_RS39285 or SEEH1565_RS35025
   MetaNetX MNXR27667

13. 9-methyl-3-hydroxy-decanoyl-ACP hydro-lyase, EC 4.2.1.59
   9-methyl-3-hydroxy-decanoyl-ACP => 9-methyl-trans-dec-2-enoyl-ACP + H2O  (cytosol)
   MetaNetX MNXR27668

14. 9-methyl-trans-dec-2-enoyl-ACPNAD+ oxidoreductase (A-specific), EC 1.3.1.9
   9-methyl-trans-dec-2-enoyl-ACP + H+ + NADH => 9-methyl-decanoyl-ACP + NAD+  (cytosol)
   Genes: SEEH1565_RS36905
   MetaNetX MNXR27715

15. 9-methyl-decanoyl-ACPmalonyl-[acyl-carrier-protein] C-acyltransferase (decarboxylating), EC 2.3.1.41
   9-methyl-decanoyl-ACP + H+ + Malonyl-[acyl-carrier protein] => 11-methyl-3-oxo-dodecanoyl-ACP + acyl carrier protein + CO2  (cytosol)
   Genes: SEEH1565_RS39275 and SEEH1565_RS39295
   MetaNetX MNXR47564

16. 11-methyl-3-oxo-dodecanoyl-ACPNADP+ oxidoreductase, EC 1.1.1.100
   11-methyl-3-oxo-dodecanoyl-ACP + H+ + NADPH <=> 11-methyl-3-hydroxy-dodecanoyl-ACP + NADP+  (cytosol)
   Genes: SEEH1565_RS39285 or SEEH1565_RS35025
   MetaNetX MNXR27671

17. 11-methyl-3-hydroxy-dodecanoyl-ACP hydro-lyase, EC 4.2.1.59
   11-methyl-3-hydroxy-dodecanoyl-ACP => 11-methyl-trans-dodec-2-enoyl-ACP + H2O  (cytosol)
   MetaNetX MNXR27672

18. 11-methyl-trans-dodec-2-enoyl-ACPNAD+ oxidoreductase (A-specific), EC 1.3.1.9
   11-methyl-trans-dodec-2-enoyl-ACP + H+ + NADH => 11-methyl-dodecanoyl-ACP + NAD+  (cytosol)
   Genes: SEEH1565_RS36905
   MetaNetX MNXR27716

19. 11-methyl-dodecanoyl-ACPmalonyl-[acyl-carrier-protein] C-acyltransferase (decarboxylating), EC 2.3.1.41
   11-methyl-dodecanoyl-ACP + H+ + Malonyl-[acyl-carrier protein] => 13-methyl-3-oxo-tetra-decanoyl-ACP + acyl carrier protein + CO2  (cytosol)
   Genes: SEEH1565_RS39295 and SEEH1565_RS39275
   MetaNetX MNXR47565

20. 13-methyl-3-oxo-tetra-decanoyl-ACPNADP+ oxidoreductase, EC 1.1.1.100
   13-methyl-3-oxo-tetra-decanoyl-ACP + H+ + NADPH <=> 13-methyl-3-hydroxy-tetra-decanoyl-ACP + NADP+  (cytosol)
   Genes: SEEH1565_RS39285 or SEEH1565_RS35025
   MetaNetX MNXR27675

21. 13-methyl-3-hydroxy-tetra-decanoyl-ACP hydro-lyase, EC 4.2.1.59
   13-methyl-3-hydroxy-tetra-decanoyl-ACP => 13-methyl-trans-tetra-dec-2-enoyl-ACP + H2O  (cytosol)
   MetaNetX MNXR27676

22. 13-methyl-trans-tetra-dec-2-enoyl-ACPNAD+ oxidoreductase (A-specific), EC 1.3.1.9
   13-methyl-trans-tetra-dec-2-enoyl-ACP + H+ + NADH => 13-methyl-tetra-decanoyl-ACP + NAD+  (cytosol)
   Genes: SEEH1565_RS36905
   MetaNetX MNXR27717

23. 13-methyl-tetra-decanoyl-ACPmalonyl-[acyl-carrier-protein] C-acyltransferase (decarboxylating), EC 2.3.1.41
   13-methyl-tetra-decanoyl-ACP + H+ + Malonyl-[acyl-carrier protein] => 15-methyl-3-oxo-hexa-decanoyl-ACP + acyl carrier protein + CO2  (cytosol)
   Genes: SEEH1565_RS39275 and SEEH1565_RS39295
   MetaNetX MNXR47566

24. 15-methyl-3-oxo-hexa-decanoyl-ACPNADP+ oxidoreductase, EC 1.1.1.100
   15-methyl-3-oxo-hexa-decanoyl-ACP + H+ + NADPH <=> 15-methyl-3-hydroxy-hexa-decanoyl-ACP + NADP+  (cytosol)
   Genes: SEEH1565_RS35025 or SEEH1565_RS39285
   MetaNetX MNXR27679

25. 15-methyl-3-hydroxy-hexa-decanoyl-ACP hydro-lyase, EC 4.2.1.59
   15-methyl-3-hydroxy-hexa-decanoyl-ACP => 15-methyl-trans-hexa-dec-2-enoyl-ACP + H2O  (cytosol)
   MetaNetX MNXR27680

26. 15-methyl-trans-hexa-dec-2-enoyl-ACPNAD+ oxidoreductase (A-specific), EC 1.3.1.9
   15-methyl-trans-hexa-dec-2-enoyl-ACP + H+ + NADH => 15-methyl-hexa-decanoyl-ACP + NAD+  (cytosol)
   Genes: SEEH1565_RS36905
   MetaNetX MNXR27718

27. 4-methyl-3-oxo-hexanoyl-ACPmalonyl-[acyl-carrier-protein] C-acyltransferase (decarboxylating), EC 2.3.1.41
   2-methylbutanoyl-ACP,2-methylbutyryl-ACP + H+ + Malonyl-[acyl-carrier protein] => 4-methyl-3-oxo-hexanoyl-ACP + acyl carrier protein + CO2  (cytosol)
   Genes: SEEH1565_RS39275 and SEEH1565_RS39295
   MetaNetX MNXR47554

28. 4-methyl-3-oxo-hexanoyl-ACPNADP+ oxidoreductase, EC 1.1.1.100
   4-methyl-3-oxo-hexanoyl-ACP + H+ + NADPH <=> 4-methyl-3-hydroxy-hexanoyl-ACP + NADP+  (cytosol)
   Genes: SEEH1565_RS35025 or SEEH1565_RS39285
   MetaNetX MNXR27634

29. 4-methyl-3-hydroxy-hexanoyl-ACP hydro-lyase, EC 4.2.1.59
   4-methyl-3-hydroxy-hexanoyl-ACP => 4-methyl-trans-hex-2-enoyl-ACP + H2O  (cytosol)
   MetaNetX MNXR27635

30. 4-methyl-trans-hex-2-enoyl-ACPNAD+ oxidoreductase (A-specific), EC 1.3.1.9
   4-methyl-trans-hex-2-enoyl-ACP + H+ + NADH => 4-methyl-hexanoyl-ACP + NAD+  (cytosol)
   Genes: SEEH1565_RS36905
   MetaNetX MNXR27707

31. 4-methyl-hexanoyl-ACPmalonyl-[acyl-carrier-protein] C-acyltransferase (decarboxylating), EC 2.3.1.41
   4-methyl-hexanoyl-ACP + H+ + Malonyl-[acyl-carrier protein] => 6-methyl-3-oxo-octanoyl-ACP + acyl carrier protein + CO2  (cytosol)
   Genes: SEEH1565_RS39295 and SEEH1565_RS39275
   MetaNetX MNXR47555

32. 6-methyl-3-oxo-octanoyl-ACPNADP+ oxidoreductase, EC 1.1.1.100
   6-methyl-3-oxo-octanoyl-ACP + H+ + NADPH <=> 6-methyl-3-hydroxy-octanoyl-ACP + NADP+  (cytosol)
   Genes: SEEH1565_RS35025 or SEEH1565_RS39285
   MetaNetX MNXR27638

33. 6-methyl-3-hydroxy-octanoyl-ACP hydro-lyase, EC 4.2.1.59
   6-methyl-3-hydroxy-octanoyl-ACP => 6-methyl-trans-oct-2-enoyl-ACP + H2O  (cytosol)
   MetaNetX MNXR27639

34. 6-methyl-trans-oct-2-enoyl-ACPNAD+ oxidoreductase (A-specific), EC 1.3.1.9
   6-methyl-trans-oct-2-enoyl-ACP + H+ + NADH => 6-methyl-octanoyl-ACP + NAD+  (cytosol)
   Genes: SEEH1565_RS36905
   MetaNetX MNXR27708

35. 6-methyl-octanoyl-ACPmalonyl-[acyl-carrier-protein] C-acyltransferase (decarboxylating), EC 2.3.1.41
   6-methyl-octanoyl-ACP + H+ + Malonyl-[acyl-carrier protein] => 8-methyl-3-oxo-decanoyl-ACP + acyl carrier protein + CO2  (cytosol)
   Genes: SEEH1565_RS39275 and SEEH1565_RS39295
   MetaNetX MNXR47556

36. 8-methyl-3-oxo-decanoyl-ACPNADP+ oxidoreductase, EC 1.1.1.100
   8-methyl-3-oxo-decanoyl-ACP + H+ + NADPH <=> 8-methyl-3-hydroxy-decanoyl-ACP + NADP+  (cytosol)
   Genes: SEEH1565_RS35025 or SEEH1565_RS39285
   MetaNetX MNXR27642

37. 8-methyl-3-hydroxy-decanoyl-ACP hydro-lyase, EC 4.2.1.59
   8-methyl-3-hydroxy-decanoyl-ACP => 8-methyl-trans-dec-2-enoyl-ACP + H2O  (cytosol)
   MetaNetX MNXR27643

38. 8-methyl-trans-dec-2-enoyl-ACPNAD+ oxidoreductase (A-specific), EC 1.3.1.9
   8-methyl-trans-dec-2-enoyl-ACP + H+ + NADH => 8-methyl-decanoyl-ACP + NAD+  (cytosol)
   Genes: SEEH1565_RS36905
   MetaNetX MNXR27709

39. 8-methyl-decanoyl-ACPmalonyl-[acyl-carrier-protein] C-acyltransferase (decarboxylating), EC 2.3.1.41
   8-methyl-decanoyl-ACP + H+ + Malonyl-[acyl-carrier protein] => 10-methyl-3-oxo-dodecanoyl-ACP + acyl carrier protein + CO2  (cytosol)
   Genes: SEEH1565_RS39275 and SEEH1565_RS39295
   MetaNetX MNXR47557

40. 10-methyl-3-oxo-dodecanoyl-ACPNADP+ oxidoreductase, EC 1.1.1.100
   10-methyl-3-oxo-dodecanoyl-ACP + H+ + NADPH <=> 10-methyl-3-hydroxy-dodecanoyl-ACP + NADP+  (cytosol)
   Genes: SEEH1565_RS39285 or SEEH1565_RS35025
   MetaNetX MNXR27646

41. 10-methyl-3-hydroxy-dodecanoyl-ACP hydro-lyase, EC 4.2.1.59
   10-methyl-3-hydroxy-dodecanoyl-ACP => 10-methyl-trans-dodec-2-enoyl-ACP + H2O  (cytosol)
   MetaNetX MNXR27647

42. 10-methyl-trans-dodec-2-enoyl-ACPNAD+ oxidoreductase (A-specific), EC 1.3.1.9
   10-methyl-trans-dodec-2-enoyl-ACP + H+ + NADH => 10-methyl-dodecanoyl-ACP + NAD+  (cytosol)
   Genes: SEEH1565_RS36905
   MetaNetX MNXR27710

43. 10-methyl-dodecanoyl-ACPmalonyl-[acyl-carrier-protein] C-acyltransferase (decarboxylating), EC 2.3.1.41
   10-methyl-dodecanoyl-ACP + H+ + Malonyl-[acyl-carrier protein] => 12-methyl-3-oxo-tetra-decanoyl-ACP + acyl carrier protein + CO2  (cytosol)
   Genes: SEEH1565_RS39295 and SEEH1565_RS39275
   MetaNetX MNXR47558

44. 12-methyl-3-oxo-tetra-decanoyl-ACPNADP+ oxidoreductase, EC 1.1.1.100
   12-methyl-3-oxo-tetra-decanoyl-ACP + H+ + NADPH <=> 12-methyl-3-hydroxy-tetra-decanoyl-ACP + NADP+  (cytosol)
   Genes: SEEH1565_RS39285 or SEEH1565_RS35025
   MetaNetX MNXR27650

45. 12-methyl-3-hydroxy-tetra-decanoyl-ACP hydro-lyase, EC 4.2.1.59
   12-methyl-3-hydroxy-tetra-decanoyl-ACP => 12-methyl-trans-tetra-dec-2-enoyl-ACP + H2O  (cytosol)
   MetaNetX MNXR27651

46. 12-methyl-trans-tetra-dec-2-enoyl-ACPNAD+ oxidoreductase (A-specific), EC 1.3.1.9
   12-methyl-trans-tetra-dec-2-enoyl-ACP + H+ + NADH => 12-methyl-tetra-decanoyl-ACP + NAD+  (cytosol)
   Genes: SEEH1565_RS36905
   MetaNetX MNXR27711

47. 12-methyl-tetra-decanoyl-ACPmalonyl-[acyl-carrier-protein] C-acyltransferase (decarboxylating), EC 2.3.1.41
   12-methyl-tetra-decanoyl-ACP + H+ + Malonyl-[acyl-carrier protein] => 14-methyl-3-oxo-hexa-decanoyl-ACP + acyl carrier protein + CO2  (cytosol)
   Genes: SEEH1565_RS39295 and SEEH1565_RS39275
   MetaNetX MNXR47559

48. 14-methyl-3-oxo-hexa-decanoyl-ACPNADP+ oxidoreductase, EC 1.1.1.100
   14-methyl-3-oxo-hexa-decanoyl-ACP + H+ + NADPH <=> 14-methyl-3-hydroxy-hexa-decanoyl-ACP + NADP+  (cytosol)
   Genes: SEEH1565_RS35025 or SEEH1565_RS39285
   MetaNetX MNXR27654

49. 14-methyl-3-hydroxy-hexa-decanoyl-ACP hydro-lyase, EC 4.2.1.59
   14-methyl-3-hydroxy-hexa-decanoyl-ACP => 14-methyl-trans-hexa-dec-2-enoyl-ACP + H2O  (cytosol)
   MetaNetX MNXR27655

50. 14-methyl-trans-hexa-dec-2-enoyl-ACPNAD+ oxidoreductase (A-specific), EC 1.3.1.9
   14-methyl-trans-hexa-dec-2-enoyl-ACP + H+ + NADH => 14-methyl-hexa-decanoyl-ACP + NAD+  (cytosol)
   Genes: SEEH1565_RS36905
   MetaNetX MNXR27712

51. 10-methyl-trans-undec-2-enoyl-ACPNAD+ oxidoreductase (A-specific), EC 1.3.1.9
   10-methyl-trans-undec-2-enoyl-ACP + H+ + NADH => 10-methyl-undecanoyl-ACP + NAD+  (cytosol)
   Genes: SEEH1565_RS36905
   MetaNetX MNXR27722

52. 10-methyl-undecanoyl-ACPmalonyl-[acyl-carrier-protein] C-acyltransferase (decarboxylating), EC 2.3.1.41
   10-methyl-undecanoyl-ACP + H+ + Malonyl-[acyl-carrier protein] => 12-methyl-3-oxo-tridecanoyl-ACP + acyl carrier protein + CO2  (cytosol)
   Genes: SEEH1565_RS39275 and SEEH1565_RS39295
   MetaNetX MNXR47572

53. 12-methyl-3-oxo-tridecanoyl-ACPNADP+ oxidoreductase, EC 1.1.1.100
   12-methyl-3-oxo-tridecanoyl-ACP + H+ + NADPH <=> 12-methyl-3-hydroxy-tridecanoyl-ACP + NADP+  (cytosol)
   Genes: SEEH1565_RS39285 or SEEH1565_RS35025
   MetaNetX MNXR27700

54. 12-methyl-trans-tridec-2-enoyl-ACPNAD+ oxidoreductase (A-specific), EC 1.3.1.9
   12-methyl-trans-tridec-2-enoyl-ACP + H+ + NADH => 12-methyl-tridecanoyl-ACP + NAD+  (cytosol)
   Genes: SEEH1565_RS36905
   MetaNetX MNXR27723

55. 12-methyl-tridecanoyl-ACPmalonyl-[acyl-carrier-protein] C-acyltransferase (decarboxylating), EC 2.3.1.41
   12-methyl-tridecanoyl-ACP + H+ + Malonyl-[acyl-carrier protein] => 14-methyl-3-oxo-pentadecanoyl-ACP + acyl carrier protein + CO2  (cytosol)
   Genes: SEEH1565_RS39275 and SEEH1565_RS39295
   MetaNetX MNXR47573

56. 14-methyl-3-oxo-pentadecanoyl-ACPNADP+ oxidoreductase, EC 1.1.1.100
   14-methyl-3-oxo-pentadecanoyl-ACP + H+ + NADPH <=> 14-methyl-3-hydroxy-pentadecanoyl-ACP + NADP+  (cytosol)
   Genes: SEEH1565_RS35025 or SEEH1565_RS39285
   MetaNetX MNXR27704

57. 14-methyl-trans-pentadec-2-enoyl-ACPNAD+ oxidoreductase (A-specific), EC 1.3.1.9
   14-methyl-trans-pentadec-2-enoyl-ACP + H+ + NADH => 14-methyl-pentadecanoyl-ACP + NAD+  (cytosol)
   Genes: SEEH1565_RS36905
   MetaNetX MNXR27724

58. 4-methyl-trans-pent-2-enoyl-ACPNAD+ oxidoreductase (A-specific), EC 1.3.1.9
   4-methyl-trans-pent-2-enoyl-ACP + H+ + NADH => 4-methyl-pentanoyl-ACP + NAD+  (cytosol)
   Genes: SEEH1565_RS36905
   MetaNetX MNXR27719

59. 4-methyl-pentanoyl-ACPmalonyl-[acyl-carrier-protein] C-acyltransferase (decarboxylating), EC 2.3.1.41
   4-methyl-pentanoyl-ACP + H+ + Malonyl-[acyl-carrier protein] => 6-methyl-3-oxo-heptanoyl-ACP + acyl carrier protein + CO2  (cytosol)
   Genes: SEEH1565_RS39295 and SEEH1565_RS39275
   MetaNetX MNXR47569

60. 6-methyl-3-oxo-heptanoyl-ACPNADP+ oxidoreductase, EC 1.1.1.100
   6-methyl-3-oxo-heptanoyl-ACP + H+ + NADPH <=> 6-methyl-3-hydroxy-heptanoyl-ACP + NADP+  (cytosol)
   Genes: SEEH1565_RS35025 or SEEH1565_RS39285
   MetaNetX MNXR27688

61. 6-methyl-trans-hept-2-enoyl-ACPNAD+ oxidoreductase (A-specific), EC 1.3.1.9
   6-methyl-trans-hept-2-enoyl-ACP + H+ + NADH => 6-methyl-heptanoyl-ACP + NAD+  (cytosol)
   Genes: SEEH1565_RS36905
   MetaNetX MNXR27720

62. 6-methyl-heptanoyl-ACPmalonyl-[acyl-carrier-protein] C-acyltransferase (decarboxylating), EC 2.3.1.41
   6-methyl-heptanoyl-ACP + H+ + Malonyl-[acyl-carrier protein] => 8-methyl-3-oxo-nonanoyl-ACP + acyl carrier protein + CO2  (cytosol)
   Genes: SEEH1565_RS39275 and SEEH1565_RS39295
   MetaNetX MNXR47570

63. 8-methyl-3-oxo-nonanoyl-ACPNADP+ oxidoreductase, EC 1.1.1.100
   8-methyl-3-oxo-nonanoyl-ACP + H+ + NADPH <=> 8-methyl-3-hydroxy-nonanoyl-ACP + NADP+  (cytosol)
   Genes: SEEH1565_RS35025 or SEEH1565_RS39285
   MetaNetX MNXR27692

64. 8-methyl-trans-non-2-enoyl-ACPNAD+ oxidoreductase (A-specific), EC 1.3.1.9
   8-methyl-trans-non-2-enoyl-ACP + H+ + NADH => 8-methyl-nonanoyl-ACP + NAD+  (cytosol)
   Genes: SEEH1565_RS36905
   MetaNetX MNXR27721

65. 8-methyl-nonanoyl-ACPmalonyl-[acyl-carrier-protein] C-acyltransferase (decarboxylating), EC 2.3.1.41
   8-methyl-nonanoyl-ACP + H+ + Malonyl-[acyl-carrier protein] => 10-methyl-3-oxo-undecanoyl-ACP + acyl carrier protein + CO2  (cytosol)
   Genes: SEEH1565_RS39275 and SEEH1565_RS39295
   MetaNetX MNXR47571

66. 10-methyl-3-oxo-undecanoyl-ACPNADP+ oxidoreductase, EC 1.1.1.100
   10-methyl-3-oxo-undecanoyl-ACP + H+ + NADPH <=> 10-methyl-3-hydroxy-undecanoyl-ACP + NADP+  (cytosol)
   Genes: SEEH1565_RS35025 or SEEH1565_RS39285
   MetaNetX MNXR27696

67. 3-hydroxyacyl-CoA dehydratase (3-hydroxyisobutyryl-CoA), EC 4.2.1.17
   2-Methylprop-2-enoyl-CoA + H2O => (S)-3-Hydroxyisobutyryl-CoA  (cytosol)
   Genes: SEEH1565_RS31300
   MetaNetX MNXR32870

68. 2-Methylprop-2-enoyl-CoA (2-Methylbut-2-enoyl-CoA), EC 4.2.1.17
   2-methylcrotonoyl-CoA(4-) + H2O <=> (2S,3S)-3-hydroxy-2-methylbutanoyl-CoA(4-)  (cytosol)
   Genes: SEEH1565_RS31300
   MetaNetX MNXR1873

69. 3-hydroxyacyl-CoA dehydrogenase (2-Methylacetoacetyl-CoA), EC 1.1.1.35
   (2S,3S)-3-hydroxy-2-methylbutanoyl-CoA(4-) + NAD+ <=> 2-methylacetoacetyl-CoA(4-) + H+ + NADH  (cytosol)
   Genes: (unknown gene and SEEH1565_RS31300) or SEEH1565_RS31300
   MetaNetX MNXR2909

70. Fatty-Acid- Coenzyme A Ligase (Tetradecanoate), EC 6.2.1.3
   ATP + CoA + tetradecanoate (n-C14:0) => AMP + Diphosphate + Tetradecanoyl-CoA (n-C14:0CoA)  (cytosol)
   Genes: SEEH1565_RS35985 or WP_000758418.1

71. C160 Fatty Acid Activation, EC 6.2.1.3
   ATP + CoA + Hexadecanoate (n-C16:0) => AMP + Palmitoyl-CoA (n-C16:0CoA) + Diphosphate  (cytosol)
   Genes: WP_000758418.1 or SEEH1565_RS35985

72. Fatty-Acid- Coenzyme A Ligase (Hexadecenoate)
   ATP + CoA + Hexadecenoate (n-C16:1) <=> AMP + Hexadecenoyl-CoA (n-C16:1CoA) + Diphosphate  (cytosol)
   Genes: SEEH1565_RS35985 or WP_000758418.1
   MetaNetX MNXR99156

73. C180 Fatty Acid Activation, EC 6.2.1.3
   ATP + CoA + octadecanoate (n-C18:0) => AMP + Diphosphate + Stearoyl-CoA (n-C18:0CoA)  (cytosol)
   Genes: SEEH1565_RS35985 or WP_000758418.1

74. C181 Fatty Acid Activation, EC 6.2.1.3
   ATP + CoA + octadecenoate (n-C18:1) => AMP + Octadecenoyl-CoA (n-C18:1CoA) + Diphosphate  (cytosol)
   Genes: WP_000758418.1 or SEEH1565_RS35985

75. fatty-acid--CoA ligase (ANTEISO15), EC 6.2.1.3
   ATP + CoA + Fatty acid (Anteiso-C15:0) <=> fa4coa,Anteiso-C15:0 CoA Anteisopentadecanoyl-CoA + AMP + Diphosphate  (cytosol)
   Genes: SEEH1565_RS35985 or WP_000758418.1
   MetaNetX MNXR27602

76. fatty-acid--CoA ligase (ANTEISO17), EC 6.2.1.3
   ATP + CoA + Fatty acid (Anteiso-C17:0) <=> fa12coa,Anteiso-C17:0 CoA Anteisoheptadecanoyl-CoA + AMP + Diphosphate  (cytosol)
   Genes: WP_000758418.1 or SEEH1565_RS35985
   MetaNetX MNXR27605

77. fatty-acid--CoA ligase (ISO14), EC 6.2.1.3
   ATP + CoA + Fatty acid (Iso-C14:0) <=> AMP + fa1coa,Iso-C14:0 CoA Isotetradecanoyl-CoA + Diphosphate  (cytosol)
   Genes: WP_000758418.1 or SEEH1565_RS35985
   MetaNetX MNXR27601

78. fatty-acid--CoA ligase (ISO15), EC 6.2.1.3
   ATP + CoA + Fatty acid (Iso-C15:0) <=> AMP + fa3coa,Iso-C15:0 CoA Isopentadecanoyl-CoA + Diphosphate  (cytosol)
   Genes: SEEH1565_RS35985 or WP_000758418.1
   MetaNetX MNXR27603

79. fatty-acid--CoA ligase (ISO16), EC 6.2.1.3
   ATP + CoA + Fatty acid (iso-C16:0) <=> AMP + fa6coa,Iso-C16:0 CoA Isohexadecanoyl-CoA + Diphosphate  (cytosol)
   Genes: SEEH1565_RS35985 or WP_000758418.1
   MetaNetX MNXR27604

80. fatty-acid--CoA ligase (ISO17), EC 6.2.1.3
   ATP + CoA + Fatty acid (Iso-C17:0) <=> AMP + fa11coa, Iso-C17:0 CoA Isoheptadecanoyl-CoA + Diphosphate  (cytosol)
   Genes: SEEH1565_RS35985 or WP_000758418.1
   MetaNetX MNXR27606

81. 3-hydroxyacyl-CoA dehydrogenase (acetoacetyl-CoA), EC 1.1.1.35
   Acetoacetyl-CoA + H+ + NADH <=> (S)-3-hydroxybutanoyl-CoA(4-) + NAD+  (cytosol)
   Genes: (SEEH1565_RS31300 and unknown gene) or SEEH1565_RS31300
   MetaNetX MNXR2899

82. 3-hydroxyacyl-CoA dehydratase (3-hydroxybutanoyl-CoA), EC 4.2.1.17
   (S)-3-hydroxybutanoyl-CoA(4-) <=> crotonoyl-CoA(4-) + H2O  (cytosol)
   Genes: SEEH1565_RS31300
   MetaNetX MNXR1863

83. 3-hydroxyacyl-CoA dehydrogenase (3-oxohexanoyl-CoA), EC 1.1.1.35
   3-Oxohexanoyl-CoA + H+ + NADH <=> (S)-3-Hydroxyhexanoyl-CoA + NAD+  (cytosol)
   Genes: (unknown gene and SEEH1565_RS31300) or SEEH1565_RS31300
   MetaNetX MNXR2901

84. 3-hydroxyacyl-CoA dehydrogenase (3-oxooctanoyl-CoA), EC 1.1.1.35
   3-Oxooctanoyl-CoA + H+ + NADH <=> (S)-3-Hydroxyoctanoyl-CoA + NAD+  (cytosol)
   Genes: (SEEH1565_RS31300 and unknown gene) or SEEH1565_RS31300
   MetaNetX MNXR2902

85. 3-hydroxyacyl-CoA dehydratase (3-hydroxyoctanoyl-CoA), EC 4.2.1.17
   (S)-3-Hydroxyoctanoyl-CoA <=> H2O + trans-Oct-2-enoyl-CoA  (cytosol)
   Genes: SEEH1565_RS31300
   MetaNetX MNXR1867

86. 3-hydroxyacyl-CoA dehydrogenase (3-oxodecanoyl-CoA), EC 1.1.1.35
   3-Oxodecanoyl-CoA + H+ + NADH <=> (S)-3-Hydroxydecanoyl-CoA + NAD+  (cytosol)
   Genes: (unknown gene and SEEH1565_RS31300) or SEEH1565_RS31300
   MetaNetX MNXR2903

87. 3-hydroxyacyl-CoA dehydratase (3-hydroxydecanoyl-CoA), EC 4.2.1.17
   (S)-3-Hydroxydecanoyl-CoA <=> trans-Dec-2-enoyl-CoA + H2O  (cytosol)
   Genes: SEEH1565_RS31300
   MetaNetX MNXR1868

88. 3-hydroxyacyl-CoA dehydrogenase (3-oxododecanoyl-CoA), EC 1.1.1.35
   3-Oxododecanoyl-CoA + H+ + NADH <=> (S)-3-Hydroxydodecanoyl-CoA + NAD+  (cytosol)
   Genes: (SEEH1565_RS31300 and unknown gene) or SEEH1565_RS31300
   MetaNetX MNXR2904

89. 3-hydroxyacyl-CoA dehydratase (3-hydroxydodecanoyl-CoA), EC 4.2.1.17
   (S)-3-Hydroxydodecanoyl-CoA <=> trans-Dodec-2-enoyl-CoA + H2O  (cytosol)
   Genes: SEEH1565_RS31300
   MetaNetX MNXR1869

90. 3-hydroxyacyl-CoA dehydrogenase (3-oxotetradecanoyl-CoA), EC 1.1.1.35
   3-Oxotetradecanoyl-CoA + H+ + NADH <=> (S)-3-Hydroxytetradecanoyl-CoA + NAD+  (cytosol)
   Genes: (unknown gene and SEEH1565_RS31300) or SEEH1565_RS31300
   MetaNetX MNXR2905

91. 3-hydroxyacyl-CoA dehydratase (3-hydroxytetradecanoyl-CoA), EC 4.2.1.17
   (S)-3-Hydroxytetradecanoyl-CoA <=> H2O + trans-Tetradec-2-enoyl-CoA  (cytosol)
   Genes: SEEH1565_RS31300
   MetaNetX MNXR1870

92. 3-hydroxyacyl-CoA dehydrogenase (3-oxohexadecanoyl-CoA), EC 1.1.1.35
   3-oxopalmitoyl-CoA(4-) + H+ + NADH <=> (S)-3-Hydroxyhexadecanoyl-CoA + NAD+  (cytosol)
   Genes: (SEEH1565_RS31300 and unknown gene) or SEEH1565_RS31300
   MetaNetX MNXR2906

93. 3-hydroxyacyl-CoA dehydratase (3-hydroxyhexadecanoyl-CoA), EC 4.2.1.17
   (S)-3-Hydroxyhexadecanoyl-CoA <=> H2O + trans-Hexadec-2-enoyl-CoA  (cytosol)
   Genes: SEEH1565_RS31300
   MetaNetX MNXR1871

94. 3-hydroxyadipyl-CoA dehydrogenase (NADH), EC 1.1.1.35
   (3S)-3-Hydroxyadipyl-CoA + NAD+ => H+ + NADH + 3-Oxoadipyl-CoA  (cytosol)
   Genes: (SEEH1565_RS31300 and unknown gene) or SEEH1565_RS31300
   MetaNetX MNXR60328

95. beta-ketoacyl-ACP synthase, EC 2.3.1.41
   Acetyl-ACP + H+ + Malonyl-[acyl-carrier protein] => acyl carrier protein + Acetoacetyl-ACP + CO2  (cytosol)
   Genes: (SEEH1565_RS39295 and SEEH1565_RS39275) or SEEH1565_RS48470
   MetaNetX MNXR83172

96. 3-oxoacyl-[acyl-carrier-protein] reductase (n-C4:0), EC 1.1.1.100
   Acetoacetyl-ACP + H+ + NADPH <=> (3R)-3-Hydroxyacyl-[acyl-carrier protein] + NADP+  (cytosol)
   Genes: SEEH1565_RS39285 or SEEH1565_RS35025
   MetaNetX MNXR74285

97. 3-hydroxyacyl-[acyl-carrier-protein] dehydratase (n-C4:0), EC 4.2.1.59
   (3R)-3-Hydroxyacyl-[acyl-carrier protein] => But-2-enoyl-[acyl-carrier protein] + H2O  (cytosol)
   MetaNetX MNXR71008

98. enoyl-[acyl-carrier-protein] reductase (NADH) (n-C4:0), EC 1.3.1.9
   But-2-enoyl-[acyl-carrier protein] + H+ + NADH => Butyryl-ACP (n-C4:0ACP) + NAD+  (cytosol)
   Genes: SEEH1565_RS36905

99. 3-oxoacyl-[acyl-carrier-protein] synthase (n-C6:0), EC 2.3.1.41
   Butyryl-ACP (n-C4:0ACP) + H+ + Malonyl-[acyl-carrier protein] => 3-Oxohexanoyl-[acyl-carrier protein] + acyl carrier protein + CO2  (cytosol)
   Genes: (SEEH1565_RS39275 and SEEH1565_RS39295) or SEEH1565_RS48470
   MetaNetX MNXR81385

100. 3-oxoacyl-[acyl-carrier-protein] reductase (n-C6:0), EC 1.1.1.100
   3-Oxohexanoyl-[acyl-carrier protein] + H+ + NADPH <=> (R)-3-Hydroxyhexanoyl-[acyl-carrier protein] + NADP+  (cytosol)
   Genes: SEEH1565_RS39285 or SEEH1565_RS35025
   MetaNetX MNXR68190

101. 3-hydroxyacyl-[acyl-carrier-protein] dehydratase (n-C6:0), EC 4.2.1.59
   (R)-3-Hydroxyhexanoyl-[acyl-carrier protein] => H2O + trans-Hex-2-enoyl-[acyl-carrier protein]  (cytosol)
   MetaNetX MNXR68177

102. enoyl-[acyl-carrier-protein] reductase (NADH) (n-C6:0), EC 1.3.1.9
   H+ + NADH + trans-Hex-2-enoyl-[acyl-carrier protein] => Hexanoyl-ACP (n-C6:0ACP) + NAD+  (cytosol)
   Genes: SEEH1565_RS36905
   MetaNetX MNXR68780

103. 3-oxoacyl-[acyl-carrier-protein] synthase (n-C8:0), EC 2.3.1.41
   H+ + Hexanoyl-ACP (n-C6:0ACP) + Malonyl-[acyl-carrier protein] => 3-Oxooctanoyl-[acyl-carrier protein] + acyl carrier protein + CO2  (cytosol)
   Genes: (SEEH1565_RS39275 and SEEH1565_RS39295) or SEEH1565_RS48470
   MetaNetX MNXR81386

104. 3-oxoacyl-[acyl-carrier-protein] reductase (n-C8:0), EC 1.1.1.100
   3-Oxooctanoyl-[acyl-carrier protein] + H+ + NADPH <=> (R)-3-Hydroxyoctanoyl-[acyl-carrier protein] + NADP+  (cytosol)
   Genes: SEEH1565_RS35025 or SEEH1565_RS39285
   MetaNetX MNXR68191

105. 3-hydroxyacyl-[acyl-carrier-protein] dehydratase (n-C8:0), EC 4.2.1.59
   (R)-3-Hydroxyoctanoyl-[acyl-carrier protein] => H2O + trans-Oct-2-enoyl-[acyl-carrier protein]  (cytosol)
   MetaNetX MNXR68178

106. enoyl-[acyl-carrier-protein] reductase (NADH) (n-C8:0), EC 1.3.1.9
   H+ + NADH + trans-Oct-2-enoyl-[acyl-carrier protein] => NAD+ + Octanoyl-ACP (n-C8:0ACP)  (cytosol)
   Genes: SEEH1565_RS36905
   MetaNetX MNXR68782

107. 3-oxoacyl-[acyl-carrier-protein] synthase (n-C10:0), EC 2.3.1.41
   H+ + Malonyl-[acyl-carrier protein] + Octanoyl-ACP (n-C8:0ACP) => 3-Oxodecanoyl-[acyl-carrier protein] + acyl carrier protein + CO2  (cytosol)
   Genes: (SEEH1565_RS39275 and SEEH1565_RS39295) or SEEH1565_RS48470
   MetaNetX MNXR81380

108. 3-oxoacyl-[acyl-carrier-protein] reductase (n-C10:0), EC 1.1.1.100
   3-Oxodecanoyl-[acyl-carrier protein] + H+ + NADPH <=> (R)-3-Hydroxydecanoyl-[acyl-carrier protein] + NADP+  (cytosol)
   Genes: SEEH1565_RS35025 or SEEH1565_RS39285
   MetaNetX MNXR68183

109. 3-hydroxyacyl-[acyl-carrier-protein] dehydratase (n-C10:0), EC 4.2.1.59
   (R)-3-Hydroxydecanoyl-[acyl-carrier protein] => H2O + trans-Dec-2-enoyl-[acyl-carrier protein]  (cytosol)
   MetaNetX MNXR68167

110. enoyl-[acyl-carrier-protein] reductase (NADH) (n-C10:0), EC 1.3.1.9
   H+ + NADH + trans-Dec-2-enoyl-[acyl-carrier protein] => Decanoyl-ACP (n-C10:0ACP) + NAD+  (cytosol)
   Genes: SEEH1565_RS36905
   MetaNetX MNXR68768

111. 3-oxoacyl-[acyl-carrier-protein] synthase (n-C12:0), EC 2.3.1.41
   Decanoyl-ACP (n-C10:0ACP) + H+ + Malonyl-[acyl-carrier protein] => 3-Oxododecanoyl-[acyl-carrier protein] + acyl carrier protein + CO2  (cytosol)
   Genes: (SEEH1565_RS39295 and SEEH1565_RS39275) or SEEH1565_RS48470
   MetaNetX MNXR81381

112. 3-oxoacyl-[acyl-carrier-protein] reductase (n-C12:0), EC 1.1.1.100
   3-Oxododecanoyl-[acyl-carrier protein] + H+ + NADPH <=> (R)-3-Hydroxydodecanoyl-[acyl-carrier protein] + NADP+  (cytosol)
   Genes: SEEH1565_RS35025 or SEEH1565_RS39285
   MetaNetX MNXR68184

113. 3-hydroxyacyl-[acyl-carrier-protein] dehydratase (n-C12:0), EC 4.2.1.59
   (R)-3-Hydroxydodecanoyl-[acyl-carrier protein] => H2O + trans-Dodec-2-enoyl-[acyl-carrier protein]  (cytosol)
   MetaNetX MNXR68168

114. enoyl-[acyl-carrier-protein] reductase (NADH) (n-C12:0), EC 1.3.1.9
   H+ + NADH + trans-Dodec-2-enoyl-[acyl-carrier protein] => Dodecanoyl-ACP (n-C12:0ACP) + NAD+  (cytosol)
   Genes: SEEH1565_RS36905
   MetaNetX MNXR68770

115. 3-oxoacyl-[acyl-carrier-protein] synthase (n-C14:0), EC 2.3.1.41
   Dodecanoyl-ACP (n-C12:0ACP) + H+ + Malonyl-[acyl-carrier protein] => 3-Oxotetradecanoyl-[acyl-carrier protein] + acyl carrier protein + CO2  (cytosol)
   Genes: (SEEH1565_RS39295 and SEEH1565_RS39275) or SEEH1565_RS48470
   MetaNetX MNXR81382

116. 3-oxoacyl-[acyl-carrier-protein] reductase (n-C14:0), EC 1.1.1.100
   3-Oxotetradecanoyl-[acyl-carrier protein] + H+ + NADPH <=> (R)-3-Hydroxytetradecanoyl-[acyl-carrier protein] + NADP+  (cytosol)
   Genes: SEEH1565_RS39285 or SEEH1565_RS35025
   MetaNetX MNXR68185

117. 3-hydroxyacyl-[acyl-carrier-protein] dehydratase (n-C14:0), EC 4.2.1.59
   (R)-3-Hydroxytetradecanoyl-[acyl-carrier protein] => H2O + trans-Tetradec-2-enoyl-[acyl-carrier protein]  (cytosol)
   MetaNetX MNXR68170

118. enoyl-[acyl-carrier-protein] reductase (NADH) (n-C14:0), EC 1.3.1.9
   H+ + NADH + trans-Tetradec-2-enoyl-[acyl-carrier protein] => Myristoyl-ACP (n-C14:0ACP) + NAD+  (cytosol)
   Genes: SEEH1565_RS36905
   MetaNetX MNXR68773

119. 3-oxoacyl-[acyl-carrier-protein] synthase (n-C16:0), EC 2.3.1.41
   H+ + Malonyl-[acyl-carrier protein] + Myristoyl-ACP (n-C14:0ACP) => 3-Oxohexadecanoyl-[acyl-carrier protein] + acyl carrier protein + CO2  (cytosol)
   Genes: (SEEH1565_RS39295 and SEEH1565_RS39275) or SEEH1565_RS48470
   MetaNetX MNXR81383

120. 3-oxoacyl-[acyl-carrier-protein] reductase (n-C16:0), EC 1.1.1.100
   3-Oxohexadecanoyl-[acyl-carrier protein] + H+ + NADPH <=> R-3-hydroxypalmitoyl-[acyl-carrier protein] + NADP+  (cytosol)
   Genes: SEEH1565_RS35025 or SEEH1565_RS39285
   MetaNetX MNXR68186

121. 3-hydroxyacyl-[acyl-carrier-protein] dehydratase (n-C16:0), EC 4.2.1.59
   R-3-hydroxypalmitoyl-[acyl-carrier protein] => H2O + trans-Hexadec-2-enoyl-[acyl-carrier protein]  (cytosol)
   MetaNetX MNXR68172

122. enoyl-[acyl-carrier-protein] reductase (NADH) (n-C16:0), EC 1.3.1.9
   H+ + NADH + trans-Hexadec-2-enoyl-[acyl-carrier protein] => NAD+ + Palmitoyl-ACP (n-C16:0ACP)  (cytosol)
   Genes: SEEH1565_RS36905
   MetaNetX MNXR74372

123. 3-oxoacyl-[acyl-carrier-protein] synthase (n-C18:0), EC 2.3.1.41
   H+ + Malonyl-[acyl-carrier protein] + Palmitoyl-ACP (n-C16:0ACP) => 3-Oxooctadecanoyl-[acyl-carrier protein] + acyl carrier protein + CO2  (cytosol)
   Genes: SEEH1565_RS39275 and SEEH1565_RS39295
   MetaNetX MNXR79893

124. 3-oxoacyl-[acyl-carrier-protein] reductase (n-C18:0), EC 1.1.1.100
   3-Oxooctadecanoyl-[acyl-carrier protein] + H+ + NADPH <=> (R)-3-Hydroxyoctadecanoyl-[acyl-carrier protein] + NADP+  (cytosol)
   Genes: SEEH1565_RS39285 or SEEH1565_RS35025
   MetaNetX MNXR27735

125. 3-hydroxyacyl-[acyl-carrier-protein] dehydratase (n-C18:0), EC 4.2.1.59
   (R)-3-Hydroxyoctadecanoyl-[acyl-carrier protein] => H2O + trans-octadec-2-enoyl-[acyl-carrier protein]  (cytosol)
   MetaNetX MNXR27736

126. enoyl-[acyl-carrier-protein] reductase (NADH) (n-C18:0), EC 1.3.1.9
   H+ + NADH + trans-octadec-2-enoyl-[acyl-carrier protein] => NAD+ + Octadecanoyl-ACP (n-C18:0ACP)  (cytosol)
   Genes: SEEH1565_RS36905
   MetaNetX MNXR27738

127. Palmitoyl Coenzyme A Hydrolase
   docosanoylcoa + H2O <=> CoA + Behenic acid + H+  (cytosol)
   Genes: SEEH1565_RS28290 or WP_000425488.1
   MetaNetX MNXR103463

128. Palmitoyl Coenzyme A Hydrolase, EC 3.1.2.2
   H2O + tetracosanoyl-CoA (n-C24:0CoA) <=> CoA + H+ + lignocerate  (cytosol)
   Genes: WP_000425488.1 or SEEH1565_RS28290

129. RE3237
   H2O + nervonyl coenzyme A <=> CoA + H+ + nervonate  (cytosol)
   Genes: WP_000425488.1 or SEEH1565_RS28290
   MetaNetX MNXR103843

130. RE3238
   11-cis-eicosenoyl-CoA + H2O <=> Eicosenoic acid + CoA + H+  (cytosol)
   Genes: SEEH1565_RS28290 or WP_000425488.1
   MetaNetX MNXR103844

131. RE3239
   cis-13-docosenoyl-CoA + H2O <=> CoA + docosenoic acid (C22:1) + H+  (cytosol)
   Genes: WP_000425488.1 or SEEH1565_RS28290
   MetaNetX MNXR103845